One subsystem of 76856.6 (emmamglass/PATHGENN), a genome-scale metabolic model of Fusobacterium nucleatum subsp. nucleatum: 6 reactions and 7 genes.
The model file names no subsystems; reactions are grouped by the subsystem or pathway that their identifiers have in BiGG, VMH, KEGG or MetaCyc, so a group may be only a fragment of its pathway.
Identifiers like llm:llmg_2331 are KEGG genes, often of other species, which seem to stand in for this genome's matching genes.

reaction | equation | compartment | EC | gene rule | PMID
Glutathione Reductase (Nadph) | Oxidized glutathione + NADPH + H+ ⇌ NADP + 2 GSH | cytosol | 1.6.4.2, 1.8.1.7 | llm:llmg_2331 | -
Glutathione:L-Amino-Acid 5-Glutamyltransferase | L-Amino acid + GSH ⇌ (5-L-Glutamyl)-L-amino acid + Cys-Gly | cytosol | 2.3.2.2 | fnu:FN0876 or fnu:FN0941 | -
Glutathione Gamma-Glutamylaminopeptidase | H2O + GSH ⇌ L-Glutamate + Cys-Gly | cytosol | 2.3.2.2, 3.4.19.13 | fnu:FN0876 or fnu:FN0941 | -
(5-Glutamyl)-peptide:amino-acid 5-glutamyltransferase | R-S-Glutathione + H2O ⇌ R-S-Cysteinylglycine + L-Glutamate | cytosol | 2.3.2.2 | fnu:FN0876 or fnu:FN0941 | -
Cytosol Aminopeptidase | H2O + R-S-Cysteinylglycine ⇌ R-S-Alanine + Glycine | cytosol | 3.4.11.1, 3.4.11.2, 3.4.11.23 | fnu:FN1277 or fnu:FN1804 or fnu:FN1906 or fnu:FN1408 | -
L-cysteinylglycine dipeptidase | H2O + Cys-Gly ⇌ Glycine + L-Cysteine | cytosol | 3.4.11.1, 3.4.11.2, 3.4.11.23 | fnu:FN1277 or fnu:FN1804 or fnu:FN1906 or fnu:FN1408 | -

Genes: llm:llmg_2331, fnu:FN0876, fnu:FN0941, fnu:FN1277, fnu:FN1804, fnu:FN1906, fnu:FN1408

Subsystem: Glutathione metabolism